De Novo Triacylglycerol Biosynthesis TG(10:0/19:0/8:0) (SMP0158722)

Organism: Bos taurus
Category: Metabolite Pathway / Metabolic
Propagated by homology from SMP0026919

Reactions among these elements
1. Dihydroxyacetone phosphate + NADH => Glycerol 3-phosphate + NAD; catalysed by Glycerol-3-phosphate dehydrogenase [NAD(+)], cytoplasmic (GPD1)
2. Decanoyl-CoA + Glycerol 3-phosphate => Coenzyme A + LysoPA(10:0/0:0); catalysed by Glycerol-3-phosphate acyltransferase (GNPAT), glycerol-3-phosphate acyltransferase
3. LysoPA(10:0/0:0) + Nonadecanoyl-CoA => Coenzyme A + PA(10:0/19:0); catalysed by 1-Acyl-sn-glycerol-3-phosphate acyltransferase (AGPAT1)
4. PA(10:0/19:0) + Water => DG(10:0/19:0/0:0) + Phosphate; catalysed by Phosphatidate phosphatase
5. DG(10:0/19:0/0:0) + Octanoyl-CoA => TG(10:0/19:0/8:0) + Coenzyme A; catalysed by Diacylglycerol O-acyltransferase

Proteins
Glycerol-3-phosphate dehydrogenase [NAD(+)], cytoplasmic (GPD1, Q5EA88)

Metabolites
Coenzyme A; Decanoyl-CoA; DG(10:0/19:0/0:0); Dihydroxyacetone phosphate; Glycerol 3-phosphate; Hydrogen Ion; LysoPA(10:0/0:0); NAD; NADH; Nonadecanoyl-CoA; Octanoyl-CoA; PA(10:0/19:0); Phosphate; TG(10:0/19:0/8:0); Water

Summary
A triglyceride (TG, triacylglycerol, TAG, or triacylglyceride) is an ester derived from glycerol and three fatty acids. Triglycerides are the main constituents of body fat in humans and other animals, as well as vegetable fat. They are also present in the blood to enable the bidirectional transference of adipose fat and blood glucose from the liver, and are a major component of human skin oils. (Wikipedia) De novo biosynthesis of triglycerides is also known as the phosphatidic acid pathway, and it is mainly associated with the liver and adipose tissue. All membrane-localized enzymes are coloured dark green in the image. First, dihydroxyacetone phosphate (or glycerone phosphate) from glycolysis is used by the cytosolic enzyme glycerol-3-phosphate dehydrogenase [NAD(+)] to synthesize sn-glycerol 3-phosphate. Second, the mitochondrial outer membrane enzyme glycerol-3-phosphate acyltransferase esterifies an acyl-group to the sn-1 position of sn-glycerol 3-phosphate to form 1-acyl-sn-glycerol 3-phosphate (lysophosphatidic acid or LPA). The next three steps are localized to the endoplasmic reticulum membrane. The enzyme 1-acyl-sn-glycerol-3-phosphate acyltransferase converts LPA into phosphatidic acid (1,2-diacyl-sn-glycerol 3-phosphate) by esterifying an acyl-group to the sn-2 position of the glycerol backbone. Next, magnesium-dependent phosphatidate phosphatase catalyzes the conversion of phosphatidic acid into diacylglycerol. Last, the enzyme diacylglycerol O-acyltransferase synthesizes triacylglycerol from diacylglycerol and a fatty acyl-CoA.

References
PMID 16305752, PMID 16276094, PMID 11860120, PMID 19393038, PMID 11827942, PMID 12077321